KBase model GCF_000212375.1: Exchange and demand reactions
Organism: Porphyromonas asaccharolytica DSM 20707
30 reactions.

Boundary reactions, extracellular space, leaves the system: CO2; Vitamin B12r; Hg2+; Urea; Cd2+; Cbl; chromate; Vitamin B12; Pb.

Boundary reactions, extracellular space, both ways: Fe2+; Co2+; Mg; Cl-; Zn2+; Mn2+; fe3; D-Glucose; NH3; Na+; Phosphate; Ca2+; K+; O2; H+; H2O; Cu2+; Sulfate.

Boundary reactions, cytosol, leaves the system: glycogen(n-1); S-Adenosyl-4-methylthio-2-oxobutanoate; Biomass.